# Cardiolipin Biosynthesis CL(15:0/16:1(11Z)/16:1(11Z)/25:1(11Z)) (PW011764)

Organism: Saccharomyces cerevisiae S288C
Source: YMDB

## Proteins
Probable 1-acyl-sn-glycerol-3-phosphate acyltransferase (SLC1, YDL052C, P33333); Glycerol-3-phosphate O-acyltransferase 1 (GPT1, YBL011W, P32784); Glycerol-3-phosphate O-acyltransferase 2 (GPT2, YKR067W, P36148); Lysophospholipid acyltransferase (ALE1, YOR175C, Q08548); CDP-diacylglycerol--glycerol-3-phosphate 3-phosphatidyltransferase (PGS1, YCL004W, P25578); Phosphatidate cytidylyltransferase (CDS1, YBR029C, P38221); Cardiolipin synthase (CRD1, YDL142C, Q07560); Lipase 5 (TGL5, YOR081C, Q12043); Lipase 4 (TGL4, YKR089C, P36165); Phosphatidylglycerophosphatase GEP4, mitochondrial (GEP4, YHR100C, P38812); Taz1p (N1NWI7); Cld1p (N1P9W4); Mitochondrial distribution and morphology protein 35 (MDM35, YKL053C-A, O60200); Mitochondrial distribution and morphology protein 10 (MDM10, YAL010C, P18409); Maintenance of mitochondrial morphology protein 1 (MMM1, YLL006W, P41800); Mitochondrial distribution and morphology protein 34 (MDM34, YGL219C, P53083); Phosphatidate cytidylyltransferase, mitochondrial (TAM41, YGR046W, P53230); Protein UPS1, mitochondrial (UPS1, YLR193C, Q05776); Lysophosphatidic acid:oleoyl-CoA acyltransferase 1 (LOA1, YPR139C, Q06508); Mitochondrial distribution and morphology protein 12 (MDM12, YOL009C, Q92328)

## Metabolites
Coenzyme A; Glycerol 3-phosphate; Pyrophosphate; LPA(16:0/0:0); Cytidine triphosphate; Palmityl-CoA; Dihydroxyacetone phosphate; Cytidine monophosphate; NADPH; NADP; hexadec-2-enoyl-CoA; palmitoyl-CoA; hydron; water; phosphate; PA(16:0/16:1(9Z)); CL(15:0/16:1(11Z)/16:1(11Z)/25:1(11Z)); 1-MLCL(0:0/16:0/16:0/16:0); 2-MLCL(16:0/16:0/16:0/0:0); CDP-DG(15:0/16:1(11Z)); CDP-DG(16:1(11Z)/25:1(11Z)); PA(15:0/16:1(11Z)); PGP(15:0/16:1(11Z)); PG(15:0/16:1(11Z)); Glycerone phosphate

## Reactions of these enzymes among the pathway's metabolites
1. PA(15:0/16:1(11Z)) + Hydrogen Ion + Cytidine triphosphate => Pyrophosphate + CDP-DG(15:0/16:1(11Z)); enzyme: Phosphatidate cytidylyltransferase (CDS1), Phosphatidate cytidylyltransferase, mitochondrial (TAM41)
2. CDP-DG(15:0/16:1(11Z)) + Glycerol 3-phosphate => PGP(15:0/16:1(11Z)) + Hydrogen Ion + Cytidine monophosphate; enzyme: CDP-diacylglycerol--glycerol-3-phosphate 3-phosphatidyltransferase (PGS1)
3. PGP(15:0/16:1(11Z)) + Water => Phosphate + PG(15:0/16:1(11Z)); enzyme: Phosphatidylglycerophosphatase GEP4, mitochondrial (GEP4)
4. PG(15:0/16:1(11Z)) + CDP-DG(16:1(11Z)/25:1(11Z)) => Cytidine monophosphate + Hydrogen Ion + CL(15:0/16:1(11Z)/16:1(11Z)/25:1(11Z)); enzyme: Cardiolipin synthase (CRD1)
5. CL(15:0/16:1(11Z)/16:1(11Z)/25:1(11Z)) => 1-MLCL(0:0/16:0/16:0/16:0); enzyme: Cld1p (N1P9W4)
6. 2-MLCL(16:0/16:0/16:0/0:0) => CL(15:0/16:1(11Z)/16:1(11Z)/25:1(11Z)); enzyme: Taz1p (N1NWI7)